iMLTC806cdf (csbl/Jenior_CdifficileGENRE_2021), a genome-scale metabolic model of an organism or community that the file does not name: subsystems with one or two reactions

ATP driven transport
- H2O [cytosol] + ATP [cytosol] + D-Tagaturonate [extracellular] -> phosphate [cytosol] + ADP [cytosol] + D-Tagaturonate [cytosol]. D-Tagaturonate transporter, no gene assigned.

Stickland Reaction
- NADH + H+ + D-proline -> NAD+ + 5-aminopentanoate in the cytosol. D-proline reductase (EC 1.21.4.1), no gene assigned.